Phenylpropanoid biosynthesis in Dickeya dadantii (strain Ech703)
Subsystem of Path2Models BMID000000141100, a genome-scale metabolic model of Dickeya dadantii (strain Ech703). It holds 4 reactions and 3 genes.
The model assigns no subsystems; reactions are grouped by the KEGG pathway of their KEGG reaction, so a group may be only a fragment of its pathway. Arrows are two-way because the pipeline did not curate directions.

1. Donor:hydrogen-peroxide oxidoreductase (MNXR15520_i), EC 1.11.1.21, 1.11.1.7
   4-hydroxycinnamyl alcohol ⇌ p-hydroxyphenyl lignin  (intracellular)
   Genes: Dd703_1362

2. Donor:hydrogen-peroxide oxidoreductase (MNXR15083_i), EC 1.11.1.21, 1.11.1.7
   coniferol ⇌ guaiacyl lignin  (intracellular)
   Genes: Dd703_1362

3. Donor:hydrogen-peroxide oxidoreductase (MNXR35951_i), EC 1.11.1.21, 1.11.1.7
   sinapyl alcohol ⇌ syringal lignin  (intracellular)
   Genes: Dd703_1362

4. beta-D-Glucosyl-2-coumarinate glucohydrolase (MNXR942_i), EC 3.2.1.21
   H2O + cis-beta-D-glucosyl-2-hydroxycinnamate ⇌ cis-2-coumarate + D-glucopyranose  (intracellular)
   Genes: Dd703_2402 or Dd703_2446